Organism: Mus musculus
Category: Metabolite Pathway / Metabolic

Steps
1. NADH + Dihydroxyacetone phosphate + Hydrogen Ion => NAD + Glycerol 3-phosphate; catalysed by Glycerol-3-phosphate dehydrogenase [NAD(+)], cytoplasmic (Gpd1)
2. Eicosadienoyl-CoA + Glycerol 3-phosphate => Coenzyme A + LPA(20:2(11Z,14Z)/0:0); catalysed by Glycerol-3-phosphate acyltransferase 1, mitochondrial (Gpam)
3. Transport: LPA(20:2(11Z,14Z)/0:0) [Mitochondrial Outer Membrane] => LPA(20:2(11Z,14Z)/0:0) [Endoplasmic Reticulum Membrane]
4. Eicosadienoyl-CoA + LPA(20:2(11Z,14Z)/0:0) => Coenzyme A + PA(20:2(11Z,14Z)/20:2(11Z,14Z)); catalysed by 1-acyl-sn-glycerol-3-phosphate acyltransferase beta (Agpat2)
5. Water + PA(20:2(11Z,14Z)/20:2(11Z,14Z)) => DG(20:2(11Z,14Z)/20:2(11Z,14Z)/0:0) + Phosphate; catalysed by Phosphatidate phosphatase LPIN1 (Lpin1)
6. Tetracosanoyl-CoA + DG(20:2(11Z,14Z)/20:2(11Z,14Z)/0:0) => Coenzyme A + TG(20:2(11Z,14Z)/20:2(11Z,14Z)/24:0); catalysed by Diacylglycerol O-acyltransferase 1 (Dgat1)

Linked pathways
Glycolysis via Dihydroxyacetone phosphate

Proteins
Diacylglycerol O-acyltransferase 1 (Dgat1, Q9Z2A7); Glycerol-3-phosphate acyltransferase 1, mitochondrial (Gpam, Q61586); Phosphatidate phosphatase LPIN1 (Lpin1, Q91ZP3); 1-acyl-sn-glycerol-3-phosphate acyltransferase beta (Agpat2, Q8K3K7); Glycerol-3-phosphate dehydrogenase [NAD(+)], cytoplasmic (Gpd1, P13707)

Metabolites
Coenzyme A; DG(20:2(11Z,14Z)/20:2(11Z,14Z)/0:0); Dihydroxyacetone phosphate; Eicosadienoyl-CoA; Glycerol 3-phosphate; Hydrogen Ion; LPA(20:2(11Z,14Z)/0:0); NAD; NADH; PA(20:2(11Z,14Z)/20:2(11Z,14Z)); Phosphate; TG(20:2(11Z,14Z)/20:2(11Z,14Z)/24:0); Tetracosanoyl-CoA; Water

Description
A triglyceride (TG, triacylglycerol, TAG, or triacylglyceride) is an ester derived from glycerol and three fatty acids. Triglycerides are the main constituents of body fat in humans and other animals, as well as vegetable fat. They are also present in the blood to enable the bidirectional transference of adipose fat and blood glucose from the liver, and are a major component of human skin oils (Wikipedia). De novo biosynthesis of triglycerides is also known as the phosphatidic acid pathway, and it is mainly associated with the liver and adipose tissue. All membrane-localized enzymes are coloured dark green in the image. First, dihydroxyacetone phosphate (or glycerone phosphate) from glycolysis is used by the cytosolic enzyme glycerol-3-phosphate dehydrogenase [NAD(+)] to synthesize sn-glycerol 3-phosphate. Second, the mitochondrial outer membrane enzyme glycerol-3-phosphate acyltransferase esterifies an acyl-group to the sn-1 position of sn-glycerol 3-phosphate to form 1-acyl-sn-glycerol 3-phosphate (lysophosphatidic acid or LPA). The next three steps are localized to the endoplasmic reticulum membrane. The enzyme 1-acyl-sn-glycerol-3-phosphate acyltransferase converts LPA into phosphatidic acid (1,2-diacyl-sn-glycerol 3-phosphate) by esterifying an acyl-group to the sn-2 position of the glycerol backbone. Next, magnesium-dependent phosphatidate phosphatase catalyzes the conversion of phosphatidic acid into diacylglycerol. Last, the enzyme diacylglycerol O-acyltransferase synthesizes triacylglycerol from diacylglycerol and a fatty acyl-CoA.

References
PMID 8944226, PMID 3027100, PMID 3755721, PMID 3015943, PMID 11792863, PMID 11138012, PMID 16141072

Pathway: De Novo Triacylglycerol Biosynthesis TG(20:2(11Z,14Z)/20:2(11Z,14Z)/24:0) (SMP0067737, PW068747)